A KEGG organism pathway
Organism: Thauera humireducens SgZ-1 (Prokaryotes > Bacteria > Betaproteobacteria > Thauera)
Derived from the reference map by orthology, which does not show that the pathway is active here.

Reaction sequence 1 (genes listed for only part of it):
1) Sulfur-carrier protein => Adenylyl-[sulfur-carrier protein]. Reaction R07459. No gene is listed for this step.
2) Adenylyl-[sulfur-carrier protein] => Thiocarboxy-[sulfur-carrier protein]. Reaction R07461. No gene is listed for this step.
3) New starting compound: L-Tyrosine => Iminoglycine. Reaction R10246. No gene is listed for this step.
4) 1-Deoxy-D-xylulose 5-phosphate + Iminoglycine + Thiocarboxy-[sulfur-carrier protein] => 2-[(2R,5Z)-2-Carboxy-4-methylthiazol-5(2H)-ylidene]ethyl phosphate. 1-Deoxy-D-xylulose 5-phosphate + Iminoglycine + Thiocarboxy-[sulfur-carrier protein] <=> 2-[(2R,5Z)-2-Carboxy-4-methylthiazol-5(2H)-ylidene]ethyl phosphate + Sulfur-carrier protein + 2 H2O (R10247, EC 2.8.1.10). Catalysed by thiazole synthase: AC731_014880, AC731_016205.
5) 2-[(2R,5Z)-2-Carboxy-4-methylthiazol-5(2H)-ylidene]ethyl phosphate => 2-(2-Carboxy-4-methylthiazol-5-yl)ethyl phosphate. Reaction R09977. No gene is listed for this step.
6) New starting compound: Aminoimidazole ribotide => 4-Amino-2-methyl-5-(phosphooxymethyl)pyrimidine. Aminoimidazole ribotide + S-Adenosyl-L-methionine <=> 4-Amino-2-methyl-5-(phosphooxymethyl)pyrimidine + 5'-Deoxyadenosine + L-Methionine + Formate + CO (R03472, EC 4.1.99.17). Catalysed by phosphomethylpyrimidine synthase: AC731_010940, AC731_016195.
7) 4-Amino-2-methyl-5-(phosphooxymethyl)pyrimidine => 4-Amino-5-hydroxymethyl-2-methylpyrimidine diphosphate. ATP + 4-Amino-2-methyl-5-(phosphooxymethyl)pyrimidine <=> ADP + 4-Amino-5-hydroxymethyl-2-methylpyrimidine diphosphate (R04509, EC 2.7.4.7). Catalysed by hydroxymethylpyrimidine/phosphomethylpyrimidine kinase: AC731_010935, AC731_012695.
8) 4-Amino-5-hydroxymethyl-2-methylpyrimidine diphosphate + 2-(2-Carboxy-4-methylthiazol-5-yl)ethyl phosphate => Thiamin monophosphate. 4-Amino-5-hydroxymethyl-2-methylpyrimidine diphosphate + 2-(2-Carboxy-4-methylthiazol-5-yl)ethyl phosphate <=> Thiamin monophosphate + Diphosphate + CO2 (R10712, EC 2.5.1.3). Catalysed by thiamine-phosphate pyrophosphorylase: AC731_012690.
9) Thiamin monophosphate => Thiamin diphosphate. ATP + Thiamin monophosphate <=> ADP + Thiamin diphosphate (R00617, EC 2.7.4.16). Catalysed by thiamine-monophosphate kinase: AC731_016660.

Reaction sequence 2 (genes listed for only part of it):
1) 5-(2-Hydroxyethyl)-4-methylthiazole => 4-Methyl-5-(2-phosphooxyethyl)thiazole. Reaction R04448. No gene is listed for this step.
2) New starting compound: 4-Amino-5-hydroxymethyl-2-methylpyrimidine => 4-Amino-2-methyl-5-(phosphooxymethyl)pyrimidine. ATP + 4-Amino-5-hydroxymethyl-2-methylpyrimidine <=> ADP + 4-Amino-2-methyl-5-(phosphooxymethyl)pyrimidine (R03471, EC 2.7.1.49). Catalysed by hydroxymethylpyrimidine/phosphomethylpyrimidine kinase: AC731_010935, AC731_012695.
3) 4-Amino-2-methyl-5-(phosphooxymethyl)pyrimidine => 4-Amino-5-hydroxymethyl-2-methylpyrimidine diphosphate. Reaction R04509 (AC731_010935, AC731_012695), as in step 7 of reaction sequence 1.
4) 4-Amino-5-hydroxymethyl-2-methylpyrimidine diphosphate + 4-Methyl-5-(2-phosphooxyethyl)thiazole => Thiamin monophosphate. 4-Amino-5-hydroxymethyl-2-methylpyrimidine diphosphate + 4-Methyl-5-(2-phosphooxyethyl)thiazole <=> Diphosphate + Thiamin monophosphate (R03223, EC 2.5.1.3). Catalysed by thiamine-phosphate pyrophosphorylase: AC731_012690.

Further reactions:
- Thiamin monophosphate => Thiamine. Thiamin monophosphate + H2O <=> Thiamine + Orthophosphate (R02135, EC 3.1.3.100). Catalysed by ribosome biogenesis GTPase / thiamine phosphate phosphatase: AC731_003150.
- Thiamin diphosphate => Thiamin monophosphate. Thiamin diphosphate + H2O <=> Thiamin monophosphate + Orthophosphate (R00615, EC 3.6.1.-). Catalysed by ribosome biogenesis GTPase / thiamine phosphate phosphatase: AC731_003150.
- Thiamin diphosphate => Thiamin triphosphate. Thiamin diphosphate + ADP <=> Thiamin triphosphate + AMP (R11319, EC 2.7.4.3). Catalysed by adenylate kinase: AC731_007655.
- D-Glyceraldehyde 3-phosphate + Pyruvate => 1-Deoxy-D-xylulose 5-phosphate. Pyruvate + D-Glyceraldehyde 3-phosphate <=> 1-Deoxy-D-xylulose 5-phosphate + CO2 (R05636, EC 2.2.1.7). Catalysed by 1-deoxy-D-xylulose-5-phosphate synthase: AC731_002265.
- [Enzyme]-cysteine + L-Cysteine => [Enzyme]-S-sulfanylcysteine. [Enzyme]-cysteine + L-Cysteine <=> [Enzyme]-S-sulfanylcysteine + L-Alanine (R07460, EC 2.8.1.7). Catalysed by cysteine desulfurase: AC731_005215, AC731_005220.

Name of this pathway: Thiamine metabolism - Thauera humireducens SgZ-1
KEGG pathway thu00730
Class: Metabolism > Metabolism of cofactors and vitamins
